Mada85 (Talon-Jost/SynCom): adipate degradation
Organism: an organism or community that the file does not name
44 reactions and 7 genes.

- ATP + CoA + Succinate ⇌ Phosphate + ADP + Succinyl-CoA in the cytosol. Succinate:CoA ligase (ADP-forming) (EC 6.2.1.5), encoded by gnl_DSMZ_unitig_0_quiver_consensus_2492731_2491850 and gnl_DSMZ_unitig_0_quiver_consensus_2493931_2492789.
- CoA + 3-Oxoadipyl-CoA → Acetyl-CoA + Succinyl-CoA in the cytosol. Succinyl-CoA:acetyl-CoA C-acyltransferase (EC 2.3.1.9, 2.3.1.16), encoded by gnl_DSMZ_unitig_0_quiver_consensus_1499749_1501008 or gnl_DSMZ_unitig_0_quiver_consensus_2292460_2293506.
- NAD + (S)-3-Hydroxybutyryl-CoA ⇌ H+ + NADH + Acetoacetyl-CoA in the cytosol. (S)-3-Hydroxybutanoyl-CoA:NAD+ oxidoreductase (EC 1.1.1.35), encoded by gnl_DSMZ_unitig_0_quiver_consensus_3280824_3278668 or gnl_DSMZ_unitig_0_quiver_consensus_41899_44052.
- H+ + ATP + CoA + Itaconate ⇌ Phosphate + ADP + Itaconyl-CoA in the cytosol. Itaconate:CoA ligase (ADP-forming) (EC 6.2.1.5), encoded by gnl_DSMZ_unitig_0_quiver_consensus_2492731_2491850 and gnl_DSMZ_unitig_0_quiver_consensus_2493931_2492789.
- 3-Hydroxypropanoyl-CoA ⇌ H2O + Acrylyl-CoA in the cytosol. 3-Hydroxypropionyl-CoA hydro-lyase (EC 4.2.1.17), encoded by gnl_DSMZ_unitig_0_quiver_consensus_3280824_3278668 or gnl_DSMZ_unitig_0_quiver_consensus_41899_44052 or gnl_DSMZ_unitig_0_quiver_consensus_708447_707575.
- 3-Hydroxyisovaleryl-CoA ⇌ H2O + H+ + Dimethylacryloyl-CoA in the cytosol. 3-Hydroxyisopentyl-CoA hydro-lyase (EC 4.2.1.17), encoded by gnl_DSMZ_unitig_0_quiver_consensus_3280824_3278668 or gnl_DSMZ_unitig_0_quiver_consensus_41899_44052.
- (S)-3-Hydroxydodecanoyl-CoA ⇌ H2O + (2E)-Dodecenoyl-CoA in the cytosol. (S)-3-Hydroxydodecanoyl-CoA hydro-lyase (EC 4.2.1.17), encoded by gnl_DSMZ_unitig_0_quiver_consensus_3280824_3278668 or gnl_DSMZ_unitig_0_quiver_consensus_41899_44052.
- 2-methyl-3-hydroxy-butyryl-CoA ⇌ H2O + Tiglyl-CoA in the cytosol. (2S,3S)-3-Hydroxy-2-methylbutanoyl-CoA hydro-liase (EC 4.2.1.17), encoded by gnl_DSMZ_unitig_0_quiver_consensus_3280824_3278668 or gnl_DSMZ_unitig_0_quiver_consensus_41899_44052.
- H2O + H+ + Tiglyl-CoA ⇌ 3-Hydroxy-2-methyl-butyryl-CoA in the cytosol. Enoyl-CoA-hydratase-1 (EC 4.2.1.17), encoded by gnl_DSMZ_unitig_0_quiver_consensus_3280824_3278668 or gnl_DSMZ_unitig_0_quiver_consensus_41899_44052.
- H2O + Methacrylyl-CoA ⇌ (S)-3-Hydroxyisobutyryl-CoA in the cytosol. (S)-3-Hydroxyisobutyryl-CoA hydro-lyase (EC 4.2.1.17), encoded by gnl_DSMZ_unitig_0_quiver_consensus_3280824_3278668 or gnl_DSMZ_unitig_0_quiver_consensus_41899_44052.
- NAD + (S)-3-Hydroxyhexadecanoyl-CoA ⇌ H+ + NADH + 3-Oxopalmitoyl-CoA in the cytosol. (S)-3-Hydroxyhexadecanoyl-CoA:NAD+ oxidoreductase (EC 1.1.1.35), encoded by gnl_DSMZ_unitig_0_quiver_consensus_3280824_3278668 or gnl_DSMZ_unitig_0_quiver_consensus_41899_44052.
- (S)-3-Hydroxyhexadecanoyl-CoA ⇌ H2O + (2E)-Hexadecenoyl-CoA in the cytosol. (S)-3-Hydroxyhexadecanoyl-CoA hydro-lyase (EC 4.2.1.17), encoded by gnl_DSMZ_unitig_0_quiver_consensus_3280824_3278668 or gnl_DSMZ_unitig_0_quiver_consensus_41899_44052.
- NAD + (S)-3-Hydroxydodecanoyl-CoA ⇌ H+ + NADH + 3-Oxododecanoyl-CoA in the cytosol. (S)-3-Hydroxydodecanoyl-CoA:NAD+ oxidoreductase (EC 1.1.1.35), encoded by gnl_DSMZ_unitig_0_quiver_consensus_3280824_3278668 or gnl_DSMZ_unitig_0_quiver_consensus_41899_44052.
- NAD + (S)-Hydroxydecanoyl-CoA ⇌ H+ + NADH + 3-Oxodecanoyl-CoA in the cytosol. (S)-Hydroxydecanoyl-CoA:NAD+ oxidoreductase (EC 1.1.1.35), encoded by gnl_DSMZ_unitig_0_quiver_consensus_3280824_3278668 or gnl_DSMZ_unitig_0_quiver_consensus_41899_44052.
- (S)-Hydroxydecanoyl-CoA ⇌ H2O + (2E)-Decenoyl-CoA in the cytosol. (S)-Hydroxydecanoyl-CoA hydro-lyase (EC 4.2.1.17), encoded by gnl_DSMZ_unitig_0_quiver_consensus_3280824_3278668 or gnl_DSMZ_unitig_0_quiver_consensus_41899_44052.
- NAD + (S)-Hydroxyoctanoyl-CoA ⇌ H+ + NADH + 3-Oxooctanoyl-CoA in the cytosol. (S)-Hydroxyoctanoyl-CoA:NAD+ oxidoreductase (EC 1.1.1.35), encoded by gnl_DSMZ_unitig_0_quiver_consensus_3280824_3278668 or gnl_DSMZ_unitig_0_quiver_consensus_41899_44052.
- (S)-Hydroxyoctanoyl-CoA ⇌ H2O + (2E)-Octenoyl-CoA in the cytosol. (S)-Hydroxyoctanoyl-CoA hydro-lyase (EC 4.2.1.17), encoded by gnl_DSMZ_unitig_0_quiver_consensus_3280824_3278668 or gnl_DSMZ_unitig_0_quiver_consensus_41899_44052.
- NAD + (S)-Hydroxyhexanoyl-CoA ⇌ H+ + NADH + 3-Oxohexanoyl-CoA in the cytosol. (S)-Hydroxyhexanoyl-CoA:NAD+ oxidoreductase (EC 1.1.1.35), encoded by gnl_DSMZ_unitig_0_quiver_consensus_3280824_3278668 or gnl_DSMZ_unitig_0_quiver_consensus_41899_44052.
- (S)-Hydroxyhexanoyl-CoA ⇌ H2O + (2E)-Hexenoyl-CoA in the cytosol. (S)-Hydroxyhexanoyl-CoA hydro-lyase (EC 4.2.1.17), encoded by gnl_DSMZ_unitig_0_quiver_consensus_3280824_3278668 or gnl_DSMZ_unitig_0_quiver_consensus_41899_44052.
- NAD + 3alpha,7alpha,24-Trihydroxy-5beta-cholestanoyl-CoA ⇌ H+ + NADH + 3alpha,7alpha-Dihydroxy-5beta-24-oxocholestanoyl-CoA in the cytosol. 3alpha,7alpha,24-trihydroxy-5beta-cholestanoyl-CoA:NAD+ oxidoreductase (EC 1.1.1.35), encoded by gnl_DSMZ_unitig_0_quiver_consensus_3280824_3278668 or gnl_DSMZ_unitig_0_quiver_consensus_41899_44052.
- NAD + 3alpha,7alpha,12alpha,24-Tetrahydroxy-5beta-cholestanoyl-CoA ⇌ H+ + NADH + 3alpha,7alpha,12alpha-Trihydroxy-5beta-24-oxocholestanoyl-CoA in the cytosol. 3alpha,7alpha,12alpha,24-tetrahydroxy-5beta-cholestanoyl-CoA:NAD+ oxidoreductase (EC 1.1.1.35), encoded by gnl_DSMZ_unitig_0_quiver_consensus_3280824_3278668 or gnl_DSMZ_unitig_0_quiver_consensus_41899_44052.
- NAD + (24R,25R)-3alpha,7alpha,12alpha,24-Tetrahydroxy-5beta-cholestan-26- oyl-CoA ⇌ H+ + NADH + 3alpha,7alpha,12alpha-Trihydroxy-5beta-24-oxocholestanoyl-CoA in the cytosol. 3alpha,7alpha,12alpha,24-tetrahydroxy-5beta-cholestanoyl-CoA:NAD+ oxidoreductase (EC 1.1.1.35), encoded by gnl_DSMZ_unitig_0_quiver_consensus_3280824_3278668 or gnl_DSMZ_unitig_0_quiver_consensus_41899_44052.
- NAD + (Hydroxymethylphenyl)succinyl-CoA ⇌ H+ + NADH + Benzoylsuccinyl-CoA in the cytosol. (3S)-3-Hydroxyacyl-CoA:NAD+ oxidoreductase (EC 1.1.1.35), encoded by gnl_DSMZ_unitig_0_quiver_consensus_3280824_3278668 or gnl_DSMZ_unitig_0_quiver_consensus_41899_44052.
- H2O + cis-2-Methyl-5-isopropylhexa-2,5-dienoyl-CoA ⇌ 3-Hydroxy-2,6-dimethyl-5-methylene-heptanoyl-CoA in the cytosol. cis-2-Methyl-5-isopropylhexa-2,5-dienoyl-CoA hydro-lyase (EC 4.2.1.17), encoded by gnl_DSMZ_unitig_0_quiver_consensus_3280824_3278668 or gnl_DSMZ_unitig_0_quiver_consensus_41899_44052.
- H2O + trans-2-Methyl-5-isopropylhexa-2,5-dienoyl-CoA ⇌ 3-Hydroxy-2,6-dimethyl-5-methylene-heptanoyl-CoA in the cytosol. trans-2-Methyl-5-isopropylhexa-2,5-dienoyl-CoA hydro-lyase (EC 4.2.1.17), encoded by gnl_DSMZ_unitig_0_quiver_consensus_3280824_3278668 or gnl_DSMZ_unitig_0_quiver_consensus_41899_44052.
- H+ + NADH + 3-Oxoadipyl-CoA → NAD + (3S)-3-Hydroxyadipyl-CoA in the cytosol. (S)-3-hydroxyacyl-CoA:NAD+ oxidoreductase (EC 1.1.1.35), encoded by gnl_DSMZ_unitig_0_quiver_consensus_3280824_3278668 or gnl_DSMZ_unitig_0_quiver_consensus_41899_44052.
- H2O + 5-Carboxy-2-pentenoyl-CoA ⇌ H+ + (3S)-3-Hydroxyadipyl-CoA in the cytosol. (3S)-3-hydroxyacyl-CoA hydro-lyase (EC 4.2.1.17), encoded by gnl_DSMZ_unitig_0_quiver_consensus_3280824_3278668 or gnl_DSMZ_unitig_0_quiver_consensus_41899_44052.
- NAD + (S)-3-Hydroxyacyl-CoA ⇌ H+ + NADH + 3-Oxoacyl-CoA in the cytosol. (3S)-3-Hydroxyacyl-CoA:NAD+ oxidoreductase (EC 1.1.1.35), encoded by gnl_DSMZ_unitig_0_quiver_consensus_3280824_3278668 or gnl_DSMZ_unitig_0_quiver_consensus_41899_44052.
- (S)-3-Hydroxyacyl-CoA ⇌ H2O + trans-2-Enoyl-CoA in the cytosol. (3S)-3-Hydroxyacyl-CoA hydro-lyase (EC 4.2.1.17), encoded by gnl_DSMZ_unitig_0_quiver_consensus_3280824_3278668 or gnl_DSMZ_unitig_0_quiver_consensus_41899_44052.
- (R)-3-Hydroxyacyl-CoA ⇌ H2O + cis-2,3-Dehydroacyl-CoA in the cytosol. (3R)-3-Hydroxyacyl-CoA hydro-lyase (EC 4.2.1.17), encoded by gnl_DSMZ_unitig_0_quiver_consensus_3280824_3278668 or gnl_DSMZ_unitig_0_quiver_consensus_41899_44052.
- H+ + NADH + 3-Oxotetradecanoyl-CoA → NAD + (S)-3-Hydroxytetradecanoyl-CoA in the cytosol. (S)-3-Hydroxytetradecanoyl-CoA:NAD+ oxidoreductase (EC 1.1.1.35), encoded by gnl_DSMZ_unitig_0_quiver_consensus_3280824_3278668 or gnl_DSMZ_unitig_0_quiver_consensus_41899_44052.
- (S)-3-Hydroxytetradecanoyl-CoA ⇌ H2O + (2E)-Tetradecenoyl-CoA in the cytosol. (S)-3-Hydroxytetradecanoyl-CoA hydro-lyase (EC 4.2.1.17), encoded by gnl_DSMZ_unitig_0_quiver_consensus_3280824_3278668 or gnl_DSMZ_unitig_0_quiver_consensus_41899_44052.
- 3-Hydroxy-OPC8-CoA ⇌ H2O + trans-2-Enoyl-OPC8-CoA in the cytosol. rxn07679 (EC 4.2.1.17), encoded by gnl_DSMZ_unitig_0_quiver_consensus_3280824_3278668 or gnl_DSMZ_unitig_0_quiver_consensus_41899_44052.
- NAD + 3-Hydroxy-OPC8-CoA ⇌ H+ + NADH + 3-Oxo-OPC8-CoA in the cytosol. rxn07680 (EC 1.1.1.35), encoded by gnl_DSMZ_unitig_0_quiver_consensus_3280824_3278668 or gnl_DSMZ_unitig_0_quiver_consensus_41899_44052.
- 3-Hydroxy-OPC6-CoA ⇌ H2O + trans-2-Enoyl-OPC6-CoA in the cytosol. rxn07683 (EC 4.2.1.17), encoded by gnl_DSMZ_unitig_0_quiver_consensus_3280824_3278668 or gnl_DSMZ_unitig_0_quiver_consensus_41899_44052.
- NAD + 3-Hydroxy-OPC6-CoA ⇌ H+ + NADH + 3-Oxo-OPC6-CoA in the cytosol. rxn07684 (EC 1.1.1.35), encoded by gnl_DSMZ_unitig_0_quiver_consensus_3280824_3278668 or gnl_DSMZ_unitig_0_quiver_consensus_41899_44052.
- 3-Hydroxy-OPC4-CoA ⇌ H2O + trans-2-Enoyl-OPC4-CoA in the cytosol. rxn07687 (EC 4.2.1.17), encoded by gnl_DSMZ_unitig_0_quiver_consensus_3280824_3278668 or gnl_DSMZ_unitig_0_quiver_consensus_41899_44052.
- NAD + 3-Hydroxy-OPC4-CoA ⇌ H+ + NADH + 3-Oxo-OPC4-CoA in the cytosol. rxn07688 (EC 1.1.1.35), encoded by gnl_DSMZ_unitig_0_quiver_consensus_3280824_3278668 or gnl_DSMZ_unitig_0_quiver_consensus_41899_44052.
- H2O + (2E)-5-Methylhexa-2,4-dienoyl-CoA ⇌ 3-Hydroxy-5-methylhex-4-enoyl-CoA in the cytosol. 3-hydroxy-5-methylhex-4-enoyl-CoA hydro-lyase (EC 4.2.1.17), encoded by gnl_DSMZ_unitig_0_quiver_consensus_3280824_3278668 or gnl_DSMZ_unitig_0_quiver_consensus_41899_44052.
- NAD + 3-Hydroxy-5-methylhex-4-enoyl-CoA ⇌ H+ + NADH + 5-Methyl-3-oxo-4-hexenoyl-CoA in the cytosol. 3-hydroxy-5-methylhex-4-enoyl-CoA:NAD+ oxidoreductase (EC 1.1.1.35), encoded by gnl_DSMZ_unitig_0_quiver_consensus_3280824_3278668 or gnl_DSMZ_unitig_0_quiver_consensus_41899_44052.
- (S)-3-Hydroxyoctadecanoyl-CoA ⇌ H2O + (2E)-Octadecenoyl-CoA in the cytosol. 3-hydroxyacyl-CoA dehydratase (3-hydroxyoctadecanoyl-CoA) (EC 4.2.1.17), encoded by gnl_DSMZ_unitig_0_quiver_consensus_3280824_3278668 or gnl_DSMZ_unitig_0_quiver_consensus_41899_44052.
- NAD + (S)-3-Hydroxyoctadecanoyl-CoA → H+ + NADH + 3-Oxostearoyl-CoA in the cytosol. 3-hydroxyacyl-CoA dehydrogenase (3-oxooctadecanoyl-CoA) (EC 1.1.1.35), encoded by gnl_DSMZ_unitig_0_quiver_consensus_3280824_3278668 or gnl_DSMZ_unitig_0_quiver_consensus_41899_44052.
- H2O + H+ + Methacrylyl-CoA ⇌ 3-Hydroxyisobutyryl-CoA in the cytosol. Enoyl-CoA hydratase (EC 4.2.1.17), encoded by gnl_DSMZ_unitig_0_quiver_consensus_3280824_3278668 or gnl_DSMZ_unitig_0_quiver_consensus_41899_44052.
- NAD + (2R)-3-hydroxy-2-methylpropanoate ⇌ H+ + NADH + (2S)-2-methyl-3-oxopropanoate in the cytosol. 3-Hydroxy-2-methylpropanoate:NAD+ oxidoreductase (EC 1.1.1.35), encoded by gnl_DSMZ_unitig_0_quiver_consensus_3280824_3278668 or gnl_DSMZ_unitig_0_quiver_consensus_41899_44052.

Genes: gnl_DSMZ_unitig_0_quiver_consensus_2492731_2491850, gnl_DSMZ_unitig_0_quiver_consensus_2493931_2492789, gnl_DSMZ_unitig_0_quiver_consensus_1499749_1501008, gnl_DSMZ_unitig_0_quiver_consensus_2292460_2293506, gnl_DSMZ_unitig_0_quiver_consensus_3280824_3278668, gnl_DSMZ_unitig_0_quiver_consensus_41899_44052, gnl_DSMZ_unitig_0_quiver_consensus_708447_707575